One subsystem of Path2Models BMID000000140762, a genome-scale metabolic model of Chlorobium phaeobacteroides (strain DSM 266): 3 reactions and 1 gene.
The model assigns no subsystems; reactions are grouped by the KEGG pathway of their KEGG reaction, so a group may be only a fragment of its pathway. Arrows are two-way because the pipeline did not curate directions.

reaction | equation | compartment | EC | gene rule | PMID
R06970 | H(+) + H2O + Cyromazine ⇌ NH4(+) + N-cyclopropylammeline | intracellular | 3.5.4.- | Cpha266_0624 | -
R06971 | H(+) + H2O + N-cyclopropylammeline ⇌ NH4(+) + N-cyclopropylammelide | intracellular | 3.5.4.- | Cpha266_0624 | -
R06972 | H(+) + H2O + N-cyclopropylammelide ⇌ cyanuric acid + cyclopropylamine | intracellular | 3.5.4.- | Cpha266_0624 | -

Subsystem: Atrazine degradation